Fatty acid synthesis in Staphylococcus aureus M0455
Subsystem of AGORA2 Staphylococcus aureus M0455, a genome-scale metabolic model of Staphylococcus aureus M0455, version 2.01. It holds 124 reactions and 11 genes.

1. 2-methylpropionyl-ACPmalonyl-[acyl-carrier-protein] C-acyltransferase (decarboxylating), EC 2.3.1.41
   2-methylpropionyl-ACP,isobutyryl-ACP + proton + Malonyl-[acyl-carrier protein] -> 4-methyl-3-oxo-pentanoyl-ACP + acyl carrier protein + Carbon dioxide  (cytosol)
   Genes: B964_RS05950 and B964_RS05945

2. 4-methyl-3-oxo-pentanoyl-ACPNADP+ oxidoreductase, EC 1.1.1.100
   4-methyl-3-oxo-pentanoyl-ACP + proton + Nicotinamide adenine dinucleotide phosphate - reduced <-> 4-methyl-3-hydroxy-pentanoyl-ACP + Nicotinamide adenine dinucleotide phosphate  (cytosol)
   Genes: B964_RS07465

3. 3-methylbutanoyl-ACPmalonyl-[acyl-carrier-protein] C-acyltransferase (decarboxylating), EC 2.3.1.41
   3-methylbutanoyl-ACP,isovaleryl-ACP + proton + Malonyl-[acyl-carrier protein] -> 5-methyl-3-oxo-hexanoyl-ACP + acyl carrier protein + Carbon dioxide  (cytosol)
   Genes: B964_RS05945 and B964_RS05950

4. 5-methyl-3-oxo-hexanoyl-ACPNADP+ oxidoreductase, EC 1.1.1.100
   5-methyl-3-oxo-hexanoyl-ACP + proton + Nicotinamide adenine dinucleotide phosphate - reduced <-> 5-methyl-3-hydroxy-hexanoyl-ACP + Nicotinamide adenine dinucleotide phosphate  (cytosol)
   Genes: B964_RS07465

5. 5-methyl-3-hydroxy-hexanoyl-ACP hydro-lyase, EC 4.2.1.59
   5-methyl-3-hydroxy-hexanoyl-ACP -> 5-methyl-trans-hex-2-enoyl-ACP + Water  (cytosol)

6. 5-methyl-trans-hex-2-enoyl-ACPNAD+ oxidoreductase (A-specific), EC 1.3.1.9
   5-methyl-trans-hex-2-enoyl-ACP + proton + Nicotinamide adenine dinucleotide - reduced -> 5-methyl-hexanoyl-ACP + Nicotinamide adenine dinucleotide  (cytosol)
   Genes: B964_RS06075

7. 5-methyl-hexanoyl-ACPmalonyl-[acyl-carrier-protein] C-acyltransferase (decarboxylating), EC 2.3.1.41
   5-methyl-hexanoyl-ACP + proton + Malonyl-[acyl-carrier protein] -> 7-methyl-3-oxo-octanoyl-ACP + acyl carrier protein + Carbon dioxide  (cytosol)
   Genes: B964_RS05950 and B964_RS05945

8. 7-methyl-3-oxo-octanoyl-ACPNADP+ oxidoreductase, EC 1.1.1.100
   7-methyl-3-oxo-octanoyl-ACP + proton + Nicotinamide adenine dinucleotide phosphate - reduced <-> 7-methyl-3-hydroxy-octanoyl-ACP + Nicotinamide adenine dinucleotide phosphate  (cytosol)
   Genes: B964_RS07465

9. 7-methyl-3-hydroxy-octanoyl-ACP hydro-lyase, EC 4.2.1.59
   7-methyl-3-hydroxy-octanoyl-ACP -> 7-methyl-trans-oct-2-enoyl-ACP + Water  (cytosol)

10. 7-methyl-trans-oct-2-enoyl-ACPNAD+ oxidoreductase (A-specific), EC 1.3.1.9
   7-methyl-trans-oct-2-enoyl-ACP + proton + Nicotinamide adenine dinucleotide - reduced -> 7-methyl-octanoyl-ACP + Nicotinamide adenine dinucleotide  (cytosol)
   Genes: B964_RS06075

11. 7-methyl-octanoyl-ACPmalonyl-[acyl-carrier-protein] C-acyltransferase (decarboxylating), EC 2.3.1.41
   7-methyl-octanoyl-ACP + proton + Malonyl-[acyl-carrier protein] -> 9-methyl-3-oxo-decanoyl-ACP + acyl carrier protein + Carbon dioxide  (cytosol)
   Genes: B964_RS05950 and B964_RS05945

12. 9-methyl-3-oxo-decanoyl-ACPNADP+ oxidoreductase, EC 1.1.1.100
   9-methyl-3-oxo-decanoyl-ACP + proton + Nicotinamide adenine dinucleotide phosphate - reduced <-> 9-methyl-3-hydroxy-decanoyl-ACP + Nicotinamide adenine dinucleotide phosphate  (cytosol)
   Genes: B964_RS07465

13. 9-methyl-3-hydroxy-decanoyl-ACP hydro-lyase, EC 4.2.1.59
   9-methyl-3-hydroxy-decanoyl-ACP -> 9-methyl-trans-dec-2-enoyl-ACP + Water  (cytosol)

14. 9-methyl-trans-dec-2-enoyl-ACPNAD+ oxidoreductase (A-specific), EC 1.3.1.9
   9-methyl-trans-dec-2-enoyl-ACP + proton + Nicotinamide adenine dinucleotide - reduced -> 9-methyl-decanoyl-ACP + Nicotinamide adenine dinucleotide  (cytosol)
   Genes: B964_RS06075

15. 9-methyl-decanoyl-ACPmalonyl-[acyl-carrier-protein] C-acyltransferase (decarboxylating), EC 2.3.1.41
   9-methyl-decanoyl-ACP + proton + Malonyl-[acyl-carrier protein] -> 11-methyl-3-oxo-dodecanoyl-ACP + acyl carrier protein + Carbon dioxide  (cytosol)
   Genes: B964_RS05945 and B964_RS05950

16. 11-methyl-3-oxo-dodecanoyl-ACPNADP+ oxidoreductase, EC 1.1.1.100
   11-methyl-3-oxo-dodecanoyl-ACP + proton + Nicotinamide adenine dinucleotide phosphate - reduced <-> 11-methyl-3-hydroxy-dodecanoyl-ACP + Nicotinamide adenine dinucleotide phosphate  (cytosol)
   Genes: B964_RS07465

17. 11-methyl-3-hydroxy-dodecanoyl-ACP hydro-lyase, EC 4.2.1.59
   11-methyl-3-hydroxy-dodecanoyl-ACP -> 11-methyl-trans-dodec-2-enoyl-ACP + Water  (cytosol)

18. 11-methyl-trans-dodec-2-enoyl-ACPNAD+ oxidoreductase (A-specific), EC 1.3.1.9
   11-methyl-trans-dodec-2-enoyl-ACP + proton + Nicotinamide adenine dinucleotide - reduced -> 11-methyl-dodecanoyl-ACP + Nicotinamide adenine dinucleotide  (cytosol)
   Genes: B964_RS06075

19. 11-methyl-dodecanoyl-ACPmalonyl-[acyl-carrier-protein] C-acyltransferase (decarboxylating), EC 2.3.1.41
   11-methyl-dodecanoyl-ACP + proton + Malonyl-[acyl-carrier protein] -> 13-methyl-3-oxo-tetra-decanoyl-ACP + acyl carrier protein + Carbon dioxide  (cytosol)
   Genes: B964_RS05945 and B964_RS05950

20. 13-methyl-3-oxo-tetra-decanoyl-ACPNADP+ oxidoreductase, EC 1.1.1.100
   13-methyl-3-oxo-tetra-decanoyl-ACP + proton + Nicotinamide adenine dinucleotide phosphate - reduced <-> 13-methyl-3-hydroxy-tetra-decanoyl-ACP + Nicotinamide adenine dinucleotide phosphate  (cytosol)
   Genes: B964_RS07465

21. 13-methyl-3-hydroxy-tetra-decanoyl-ACP hydro-lyase, EC 4.2.1.59
   13-methyl-3-hydroxy-tetra-decanoyl-ACP -> 13-methyl-trans-tetra-dec-2-enoyl-ACP + Water  (cytosol)

22. 13-methyl-trans-tetra-dec-2-enoyl-ACPNAD+ oxidoreductase (A-specific), EC 1.3.1.9
   13-methyl-trans-tetra-dec-2-enoyl-ACP + proton + Nicotinamide adenine dinucleotide - reduced -> 13-methyl-tetra-decanoyl-ACP + Nicotinamide adenine dinucleotide  (cytosol)
   Genes: B964_RS06075

23. 13-methyl-tetra-decanoyl-ACPmalonyl-[acyl-carrier-protein] C-acyltransferase (decarboxylating), EC 2.3.1.41
   13-methyl-tetra-decanoyl-ACP + proton + Malonyl-[acyl-carrier protein] -> 15-methyl-3-oxo-hexa-decanoyl-ACP + acyl carrier protein + Carbon dioxide  (cytosol)
   Genes: B964_RS05945 and B964_RS05950

24. 15-methyl-3-oxo-hexa-decanoyl-ACPNADP+ oxidoreductase, EC 1.1.1.100
   15-methyl-3-oxo-hexa-decanoyl-ACP + proton + Nicotinamide adenine dinucleotide phosphate - reduced <-> 15-methyl-3-hydroxy-hexa-decanoyl-ACP + Nicotinamide adenine dinucleotide phosphate  (cytosol)
   Genes: B964_RS07465

25. 15-methyl-3-hydroxy-hexa-decanoyl-ACP hydro-lyase, EC 4.2.1.59
   15-methyl-3-hydroxy-hexa-decanoyl-ACP -> 15-methyl-trans-hexa-dec-2-enoyl-ACP + Water  (cytosol)

26. 15-methyl-trans-hexa-dec-2-enoyl-ACPNAD+ oxidoreductase (A-specific), EC 1.3.1.9
   15-methyl-trans-hexa-dec-2-enoyl-ACP + proton + Nicotinamide adenine dinucleotide - reduced -> 15-methyl-hexa-decanoyl-ACP + Nicotinamide adenine dinucleotide  (cytosol)
   Genes: B964_RS06075

27. 4-methyl-3-oxo-hexanoyl-ACPmalonyl-[acyl-carrier-protein] C-acyltransferase (decarboxylating), EC 2.3.1.41
   2-methylbutanoyl-ACP,2-methylbutyryl-ACP + proton + Malonyl-[acyl-carrier protein] -> 4-methyl-3-oxo-hexanoyl-ACP + acyl carrier protein + Carbon dioxide  (cytosol)
   Genes: B964_RS05950 and B964_RS05945

28. 4-methyl-3-oxo-hexanoyl-ACPNADP+ oxidoreductase, EC 1.1.1.100
   4-methyl-3-oxo-hexanoyl-ACP + proton + Nicotinamide adenine dinucleotide phosphate - reduced <-> 4-methyl-3-hydroxy-hexanoyl-ACP + Nicotinamide adenine dinucleotide phosphate  (cytosol)
   Genes: B964_RS07465

29. 4-methyl-3-hydroxy-hexanoyl-ACP hydro-lyase, EC 4.2.1.59
   4-methyl-3-hydroxy-hexanoyl-ACP -> 4-methyl-trans-hex-2-enoyl-ACP + Water  (cytosol)

30. 4-methyl-trans-hex-2-enoyl-ACPNAD+ oxidoreductase (A-specific), EC 1.3.1.9
   4-methyl-trans-hex-2-enoyl-ACP + proton + Nicotinamide adenine dinucleotide - reduced -> 4-methyl-hexanoyl-ACP + Nicotinamide adenine dinucleotide  (cytosol)
   Genes: B964_RS06075

31. 4-methyl-hexanoyl-ACPmalonyl-[acyl-carrier-protein] C-acyltransferase (decarboxylating), EC 2.3.1.41
   4-methyl-hexanoyl-ACP + proton + Malonyl-[acyl-carrier protein] -> 6-methyl-3-oxo-octanoyl-ACP + acyl carrier protein + Carbon dioxide  (cytosol)
   Genes: B964_RS05945 and B964_RS05950

32. 6-methyl-3-oxo-octanoyl-ACPNADP+ oxidoreductase, EC 1.1.1.100
   6-methyl-3-oxo-octanoyl-ACP + proton + Nicotinamide adenine dinucleotide phosphate - reduced <-> 6-methyl-3-hydroxy-octanoyl-ACP + Nicotinamide adenine dinucleotide phosphate  (cytosol)
   Genes: B964_RS07465

33. 6-methyl-3-hydroxy-octanoyl-ACP hydro-lyase, EC 4.2.1.59
   6-methyl-3-hydroxy-octanoyl-ACP -> 6-methyl-trans-oct-2-enoyl-ACP + Water  (cytosol)

34. 6-methyl-trans-oct-2-enoyl-ACPNAD+ oxidoreductase (A-specific), EC 1.3.1.9
   6-methyl-trans-oct-2-enoyl-ACP + proton + Nicotinamide adenine dinucleotide - reduced -> 6-methyl-octanoyl-ACP + Nicotinamide adenine dinucleotide  (cytosol)
   Genes: B964_RS06075

35. 6-methyl-octanoyl-ACPmalonyl-[acyl-carrier-protein] C-acyltransferase (decarboxylating), EC 2.3.1.41
   6-methyl-octanoyl-ACP + proton + Malonyl-[acyl-carrier protein] -> 8-methyl-3-oxo-decanoyl-ACP + acyl carrier protein + Carbon dioxide  (cytosol)
   Genes: B964_RS05945 and B964_RS05950

36. 8-methyl-3-oxo-decanoyl-ACPNADP+ oxidoreductase, EC 1.1.1.100
   8-methyl-3-oxo-decanoyl-ACP + proton + Nicotinamide adenine dinucleotide phosphate - reduced <-> 8-methyl-3-hydroxy-decanoyl-ACP + Nicotinamide adenine dinucleotide phosphate  (cytosol)
   Genes: B964_RS07465

37. 8-methyl-3-hydroxy-decanoyl-ACP hydro-lyase, EC 4.2.1.59
   8-methyl-3-hydroxy-decanoyl-ACP -> 8-methyl-trans-dec-2-enoyl-ACP + Water  (cytosol)

38. 8-methyl-trans-dec-2-enoyl-ACPNAD+ oxidoreductase (A-specific), EC 1.3.1.9
   8-methyl-trans-dec-2-enoyl-ACP + proton + Nicotinamide adenine dinucleotide - reduced -> 8-methyl-decanoyl-ACP + Nicotinamide adenine dinucleotide  (cytosol)
   Genes: B964_RS06075

39. 8-methyl-decanoyl-ACPmalonyl-[acyl-carrier-protein] C-acyltransferase (decarboxylating), EC 2.3.1.41
   8-methyl-decanoyl-ACP + proton + Malonyl-[acyl-carrier protein] -> 10-methyl-3-oxo-dodecanoyl-ACP + acyl carrier protein + Carbon dioxide  (cytosol)
   Genes: B964_RS05945 and B964_RS05950

40. 10-methyl-3-oxo-dodecanoyl-ACPNADP+ oxidoreductase, EC 1.1.1.100
   10-methyl-3-oxo-dodecanoyl-ACP + proton + Nicotinamide adenine dinucleotide phosphate - reduced <-> 10-methyl-3-hydroxy-dodecanoyl-ACP + Nicotinamide adenine dinucleotide phosphate  (cytosol)
   Genes: B964_RS07465

41. 10-methyl-3-hydroxy-dodecanoyl-ACP hydro-lyase, EC 4.2.1.59
   10-methyl-3-hydroxy-dodecanoyl-ACP -> 10-methyl-trans-dodec-2-enoyl-ACP + Water  (cytosol)

42. 10-methyl-trans-dodec-2-enoyl-ACPNAD+ oxidoreductase (A-specific), EC 1.3.1.9
   10-methyl-trans-dodec-2-enoyl-ACP + proton + Nicotinamide adenine dinucleotide - reduced -> 10-methyl-dodecanoyl-ACP + Nicotinamide adenine dinucleotide  (cytosol)
   Genes: B964_RS06075

43. 10-methyl-dodecanoyl-ACPmalonyl-[acyl-carrier-protein] C-acyltransferase (decarboxylating), EC 2.3.1.41
   10-methyl-dodecanoyl-ACP + proton + Malonyl-[acyl-carrier protein] -> 12-methyl-3-oxo-tetra-decanoyl-ACP + acyl carrier protein + Carbon dioxide  (cytosol)
   Genes: B964_RS05945 and B964_RS05950

44. 12-methyl-3-oxo-tetra-decanoyl-ACPNADP+ oxidoreductase, EC 1.1.1.100
   12-methyl-3-oxo-tetra-decanoyl-ACP + proton + Nicotinamide adenine dinucleotide phosphate - reduced <-> 12-methyl-3-hydroxy-tetra-decanoyl-ACP + Nicotinamide adenine dinucleotide phosphate  (cytosol)
   Genes: B964_RS07465

45. 12-methyl-3-hydroxy-tetra-decanoyl-ACP hydro-lyase, EC 4.2.1.59
   12-methyl-3-hydroxy-tetra-decanoyl-ACP -> 12-methyl-trans-tetra-dec-2-enoyl-ACP + Water  (cytosol)

46. 12-methyl-trans-tetra-dec-2-enoyl-ACPNAD+ oxidoreductase (A-specific), EC 1.3.1.9
   12-methyl-trans-tetra-dec-2-enoyl-ACP + proton + Nicotinamide adenine dinucleotide - reduced -> 12-methyl-tetra-decanoyl-ACP + Nicotinamide adenine dinucleotide  (cytosol)
   Genes: B964_RS06075

47. 12-methyl-tetra-decanoyl-ACPmalonyl-[acyl-carrier-protein] C-acyltransferase (decarboxylating), EC 2.3.1.41
   12-methyl-tetra-decanoyl-ACP + proton + Malonyl-[acyl-carrier protein] -> 14-methyl-3-oxo-hexa-decanoyl-ACP + acyl carrier protein + Carbon dioxide  (cytosol)
   Genes: B964_RS05950 and B964_RS05945

48. 14-methyl-3-oxo-hexa-decanoyl-ACPNADP+ oxidoreductase, EC 1.1.1.100
   14-methyl-3-oxo-hexa-decanoyl-ACP + proton + Nicotinamide adenine dinucleotide phosphate - reduced <-> 14-methyl-3-hydroxy-hexa-decanoyl-ACP + Nicotinamide adenine dinucleotide phosphate  (cytosol)
   Genes: B964_RS07465

49. 14-methyl-3-hydroxy-hexa-decanoyl-ACP hydro-lyase, EC 4.2.1.59
   14-methyl-3-hydroxy-hexa-decanoyl-ACP -> 14-methyl-trans-hexa-dec-2-enoyl-ACP + Water  (cytosol)

50. 14-methyl-trans-hexa-dec-2-enoyl-ACPNAD+ oxidoreductase (A-specific), EC 1.3.1.9
   14-methyl-trans-hexa-dec-2-enoyl-ACP + proton + Nicotinamide adenine dinucleotide - reduced -> 14-methyl-hexa-decanoyl-ACP + Nicotinamide adenine dinucleotide  (cytosol)
   Genes: B964_RS06075

51. acyl-CoA dehydrogenase (octanoyl-CoA), reversed, EC 1.3.8.7, 1.3.8.8
   proton + Nicotinamide adenine dinucleotide - reduced + trans-Oct-2-enoyl-CoA -> Nicotinamide adenine dinucleotide + Octanoyl-CoA (n-C8:0CoA)  (cytosol)
   Genes: B964_RS15085 or B964_RS12420

52. acyl-CoA dehydrogenase (decanoyl-CoA), reversed, EC 1.3.8.7, 1.3.8.8
   trans-Dec-2-enoyl-CoA + proton + Nicotinamide adenine dinucleotide - reduced -> Decanoyl-CoA (n-C10:0CoA) + Nicotinamide adenine dinucleotide  (cytosol)
   Genes: B964_RS12420 or B964_RS15085

53. acyl-CoA dehydrogenase (dodecanoyl-CoA), reversed, EC 1.3.8.7, 1.3.8.8
   trans-Dodec-2-enoyl-CoA + proton + Nicotinamide adenine dinucleotide - reduced -> Dodecanoyl-CoA (n-C12:0CoA) + Nicotinamide adenine dinucleotide  (cytosol)
   Genes: B964_RS15085 or B964_RS12420

54. acyl-CoA dehydrogenase (tetradecanoyl-CoA), reversed, EC 1.3.8.7, 1.3.8.8
   proton + Nicotinamide adenine dinucleotide - reduced + trans-Tetradec-2-enoyl-CoA -> Nicotinamide adenine dinucleotide + Tetradecanoyl-CoA (n-C14:0CoA)  (cytosol)
   Genes: B964_RS12420 or B964_RS15085

55. acyl-CoA dehydrogenase (hexadecanoyl-CoA), irreversible, EC 1.3.8.7, 1.3.8.8
   proton + trans-Hexadec-2-enoyl-CoA + Nicotinamide adenine dinucleotide - reduced -> Nicotinamide adenine dinucleotide + Palmitoyl-CoA (n-C16:0CoA)  (cytosol)
   Genes: B964_RS15085 or B964_RS12420

56. 10-methyl-trans-undec-2-enoyl-ACPNAD+ oxidoreductase (A-specific), EC 1.3.1.9
   10-methyl-trans-undec-2-enoyl-ACP + proton + Nicotinamide adenine dinucleotide - reduced -> 10-methyl-undecanoyl-ACP + Nicotinamide adenine dinucleotide  (cytosol)
   Genes: B964_RS06075

57. 10-methyl-undecanoyl-ACPmalonyl-[acyl-carrier-protein] C-acyltransferase (decarboxylating), EC 2.3.1.41
   10-methyl-undecanoyl-ACP + proton + Malonyl-[acyl-carrier protein] -> 12-methyl-3-oxo-tridecanoyl-ACP + acyl carrier protein + Carbon dioxide  (cytosol)
   Genes: B964_RS05950 and B964_RS05945

58. 12-methyl-3-oxo-tridecanoyl-ACPNADP+ oxidoreductase, EC 1.1.1.100
   12-methyl-3-oxo-tridecanoyl-ACP + proton + Nicotinamide adenine dinucleotide phosphate - reduced <-> 12-methyl-3-hydroxy-tridecanoyl-ACP + Nicotinamide adenine dinucleotide phosphate  (cytosol)
   Genes: B964_RS07465

59. 12-methyl-trans-tridec-2-enoyl-ACPNAD+ oxidoreductase (A-specific), EC 1.3.1.9
   12-methyl-trans-tridec-2-enoyl-ACP + proton + Nicotinamide adenine dinucleotide - reduced -> 12-methyl-tridecanoyl-ACP + Nicotinamide adenine dinucleotide  (cytosol)
   Genes: B964_RS06075

60. 12-methyl-tridecanoyl-ACPmalonyl-[acyl-carrier-protein] C-acyltransferase (decarboxylating), EC 2.3.1.41
   12-methyl-tridecanoyl-ACP + proton + Malonyl-[acyl-carrier protein] -> 14-methyl-3-oxo-pentadecanoyl-ACP + acyl carrier protein + Carbon dioxide  (cytosol)
   Genes: B964_RS05950 and B964_RS05945

61. 14-methyl-3-oxo-pentadecanoyl-ACPNADP+ oxidoreductase, EC 1.1.1.100
   14-methyl-3-oxo-pentadecanoyl-ACP + proton + Nicotinamide adenine dinucleotide phosphate - reduced <-> 14-methyl-3-hydroxy-pentadecanoyl-ACP + Nicotinamide adenine dinucleotide phosphate  (cytosol)
   Genes: B964_RS07465

62. 14-methyl-trans-pentadec-2-enoyl-ACPNAD+ oxidoreductase (A-specific), EC 1.3.1.9
   14-methyl-trans-pentadec-2-enoyl-ACP + proton + Nicotinamide adenine dinucleotide - reduced -> 14-methyl-pentadecanoyl-ACP + Nicotinamide adenine dinucleotide  (cytosol)
   Genes: B964_RS06075

63. 4-methyl-trans-pent-2-enoyl-ACPNAD+ oxidoreductase (A-specific), EC 1.3.1.9
   4-methyl-trans-pent-2-enoyl-ACP + proton + Nicotinamide adenine dinucleotide - reduced -> 4-methyl-pentanoyl-ACP + Nicotinamide adenine dinucleotide  (cytosol)
   Genes: B964_RS06075

64. 4-methyl-pentanoyl-ACPmalonyl-[acyl-carrier-protein] C-acyltransferase (decarboxylating), EC 2.3.1.41
   4-methyl-pentanoyl-ACP + proton + Malonyl-[acyl-carrier protein] -> 6-methyl-3-oxo-heptanoyl-ACP + acyl carrier protein + Carbon dioxide  (cytosol)
   Genes: B964_RS05945 and B964_RS05950

65. 6-methyl-3-oxo-heptanoyl-ACPNADP+ oxidoreductase, EC 1.1.1.100
   6-methyl-3-oxo-heptanoyl-ACP + proton + Nicotinamide adenine dinucleotide phosphate - reduced <-> 6-methyl-3-hydroxy-heptanoyl-ACP + Nicotinamide adenine dinucleotide phosphate  (cytosol)
   Genes: B964_RS07465

66. 6-methyl-trans-hept-2-enoyl-ACPNAD+ oxidoreductase (A-specific), EC 1.3.1.9
   6-methyl-trans-hept-2-enoyl-ACP + proton + Nicotinamide adenine dinucleotide - reduced -> 6-methyl-heptanoyl-ACP + Nicotinamide adenine dinucleotide  (cytosol)
   Genes: B964_RS06075

67. 6-methyl-heptanoyl-ACPmalonyl-[acyl-carrier-protein] C-acyltransferase (decarboxylating), EC 2.3.1.41
   6-methyl-heptanoyl-ACP + proton + Malonyl-[acyl-carrier protein] -> 8-methyl-3-oxo-nonanoyl-ACP + acyl carrier protein + Carbon dioxide  (cytosol)
   Genes: B964_RS05950 and B964_RS05945

68. 8-methyl-3-oxo-nonanoyl-ACPNADP+ oxidoreductase, EC 1.1.1.100
   8-methyl-3-oxo-nonanoyl-ACP + proton + Nicotinamide adenine dinucleotide phosphate - reduced <-> 8-methyl-3-hydroxy-nonanoyl-ACP + Nicotinamide adenine dinucleotide phosphate  (cytosol)
   Genes: B964_RS07465

69. 8-methyl-trans-non-2-enoyl-ACPNAD+ oxidoreductase (A-specific), EC 1.3.1.9
   8-methyl-trans-non-2-enoyl-ACP + proton + Nicotinamide adenine dinucleotide - reduced -> 8-methyl-nonanoyl-ACP + Nicotinamide adenine dinucleotide  (cytosol)
   Genes: B964_RS06075

70. 8-methyl-nonanoyl-ACPmalonyl-[acyl-carrier-protein] C-acyltransferase (decarboxylating), EC 2.3.1.41
   8-methyl-nonanoyl-ACP + proton + Malonyl-[acyl-carrier protein] -> 10-methyl-3-oxo-undecanoyl-ACP + acyl carrier protein + Carbon dioxide  (cytosol)
   Genes: B964_RS05950 and B964_RS05945

71. 10-methyl-3-oxo-undecanoyl-ACPNADP+ oxidoreductase, EC 1.1.1.100
   10-methyl-3-oxo-undecanoyl-ACP + proton + Nicotinamide adenine dinucleotide phosphate - reduced <-> 10-methyl-3-hydroxy-undecanoyl-ACP + Nicotinamide adenine dinucleotide phosphate  (cytosol)
   Genes: B964_RS07465

72. 2-Methylprop-2-enoyl-CoA (2-Methylbut-2-enoyl-CoA), EC 4.2.1.17
   2-methylcrotonoyl-CoA(4-) + Water <-> (2S,3S)-3-hydroxy-2-methylbutanoyl-CoA(4-)  (cytosol)
   Genes: B964_RS15365

73. 3-hydroxyacyl-CoA dehydrogenase (2-Methylacetoacetyl-CoA), EC 1.1.1.35
   (2S,3S)-3-hydroxy-2-methylbutanoyl-CoA(4-) + Nicotinamide adenine dinucleotide <-> 2-methylacetoacetyl-CoA(4-) + proton + Nicotinamide adenine dinucleotide - reduced  (cytosol)
   Genes: (B964_RS12725 or B964_RS15365) and B964_RS15365

74. Fatty-Acid- Coenzyme A Ligase (Tetradecanoate), EC 6.2.1.3
   ATP + Coenzyme A + tetradecanoate (n-C14:0) -> AMP + Diphosphate + Tetradecanoyl-CoA (n-C14:0CoA)  (cytosol)
   Genes: B964_RS04400 or B964_RS15105 or B964_RS15375

75. C160 Fatty Acid Activation, EC 6.2.1.3
   ATP + Coenzyme A + Hexadecanoate (n-C16:0) -> AMP + Palmitoyl-CoA (n-C16:0CoA) + Diphosphate  (cytosol)
   Genes: B964_RS15105 or B964_RS15375 or B964_RS04400

76. Fatty-Acid- Coenzyme A Ligase (Hexadecenoate)
   ATP + Coenzyme A + Hexadecenoate (n-C16:1) <-> AMP + Hexadecenoyl-CoA (n-C16:1CoA) + Diphosphate  (cytosol)
   Genes: B964_RS15375 or B964_RS15105 or B964_RS04400

77. C180 Fatty Acid Activation, EC 6.2.1.3
   ATP + Coenzyme A + octadecanoate (n-C18:0) -> AMP + Diphosphate + Stearoyl-CoA (n-C18:0CoA)  (cytosol)
   Genes: B964_RS15375 or B964_RS15105 or B964_RS04400

78. C181 Fatty Acid Activation, EC 6.2.1.3
   ATP + Coenzyme A + octadecenoate (n-C18:1) -> AMP + Octadecenoyl-CoA (n-C18:1CoA) + Diphosphate  (cytosol)
   Genes: B964_RS15105 or B964_RS15375 or B964_RS04400

79. fatty-acid--CoA ligase (ANTEISO15), EC 6.2.1.3
   ATP + Coenzyme A + Fatty acid (Anteiso-C15:0) <-> fa4coa,Anteiso-C15:0 CoA Anteisopentadecanoyl-CoA + AMP + Diphosphate  (cytosol)
   Genes: B964_RS15375 or B964_RS15105 or B964_RS04400

80. fatty-acid--CoA ligase (ANTEISO17), EC 6.2.1.3
   ATP + Coenzyme A + Fatty acid (Anteiso-C17:0) <-> fa12coa,Anteiso-C17:0 CoA Anteisoheptadecanoyl-CoA + AMP + Diphosphate  (cytosol)
   Genes: B964_RS15375 or B964_RS15105 or B964_RS04400

81. fatty-acid--CoA ligase (ISO14), EC 6.2.1.3
   ATP + Coenzyme A + Fatty acid (Iso-C14:0) <-> AMP + fa1coa,Iso-C14:0 CoA Isotetradecanoyl-CoA + Diphosphate  (cytosol)
   Genes: B964_RS04400 or B964_RS15105 or B964_RS15375

82. fatty-acid--CoA ligase (ISO15), EC 6.2.1.3
   ATP + Coenzyme A + Fatty acid (Iso-C15:0) <-> AMP + fa3coa,Iso-C15:0 CoA Isopentadecanoyl-CoA + Diphosphate  (cytosol)
   Genes: B964_RS15375 or B964_RS15105 or B964_RS04400

83. fatty-acid--CoA ligase (ISO16), EC 6.2.1.3
   ATP + Coenzyme A + Fatty acid (iso-C16:0) <-> AMP + fa6coa,Iso-C16:0 CoA Isohexadecanoyl-CoA + Diphosphate  (cytosol)
   Genes: B964_RS15375 or B964_RS15105 or B964_RS04400

84. fatty-acid--CoA ligase (ISO17), EC 6.2.1.3
   ATP + Coenzyme A + Fatty acid (Iso-C17:0) <-> AMP + fa11coa, Iso-C17:0 CoA Isoheptadecanoyl-CoA + Diphosphate  (cytosol)
   Genes: B964_RS04400 or B964_RS15105 or B964_RS15375

85. 3-hydroxyacyl-CoA dehydrogenase (acetoacetyl-CoA), EC 1.1.1.35
   Acetoacetyl-CoA + proton + Nicotinamide adenine dinucleotide - reduced <-> (S)-3-hydroxybutanoyl-CoA(4-) + Nicotinamide adenine dinucleotide  (cytosol)
   Genes: B964_RS15365 and (B964_RS12725 or B964_RS15365)

86. 3-hydroxyacyl-CoA dehydrogenase (3-oxohexanoyl-CoA), EC 1.1.1.35
   3-Oxohexanoyl-CoA + proton + Nicotinamide adenine dinucleotide - reduced <-> (S)-3-Hydroxyhexanoyl-CoA + Nicotinamide adenine dinucleotide  (cytosol)
   Genes: (B964_RS12725 or B964_RS15365) and B964_RS15365

87. 3-hydroxyacyl-CoA dehydrogenase (3-oxooctanoyl-CoA), EC 1.1.1.35
   3-Oxooctanoyl-CoA + proton + Nicotinamide adenine dinucleotide - reduced <-> (S)-3-Hydroxyoctanoyl-CoA + Nicotinamide adenine dinucleotide  (cytosol)
   Genes: (B964_RS15365 or B964_RS12725) and B964_RS15365

88. 3-hydroxyacyl-CoA dehydrogenase (3-oxodecanoyl-CoA), EC 1.1.1.35
   3-Oxodecanoyl-CoA + proton + Nicotinamide adenine dinucleotide - reduced <-> (S)-3-Hydroxydecanoyl-CoA + Nicotinamide adenine dinucleotide  (cytosol)
   Genes: B964_RS15365 and (B964_RS12725 or B964_RS15365)

89. 3-hydroxyacyl-CoA dehydrogenase (3-oxododecanoyl-CoA), EC 1.1.1.35
   3-Oxododecanoyl-CoA + proton + Nicotinamide adenine dinucleotide - reduced <-> (S)-3-Hydroxydodecanoyl-CoA + Nicotinamide adenine dinucleotide  (cytosol)
   Genes: B964_RS15365 and (B964_RS15365 or B964_RS12725)

90. 3-hydroxyacyl-CoA dehydrogenase (3-oxotetradecanoyl-CoA), EC 1.1.1.35
   3-Oxotetradecanoyl-CoA + proton + Nicotinamide adenine dinucleotide - reduced <-> (S)-3-Hydroxytetradecanoyl-CoA + Nicotinamide adenine dinucleotide  (cytosol)
   Genes: B964_RS15365 and (B964_RS15365 or B964_RS12725)

91. 3-hydroxyacyl-CoA dehydrogenase (3-oxohexadecanoyl-CoA), EC 1.1.1.35
   3-oxopalmitoyl-CoA(4-) + proton + Nicotinamide adenine dinucleotide - reduced <-> (S)-3-Hydroxyhexadecanoyl-CoA + Nicotinamide adenine dinucleotide  (cytosol)
   Genes: (B964_RS15365 or B964_RS12725) and B964_RS15365

92. 3-hydroxyadipyl-CoA dehydrogenase (NADH), EC 1.1.1.35
   (3S)-3-Hydroxyadipyl-CoA + Nicotinamide adenine dinucleotide -> proton + Nicotinamide adenine dinucleotide - reduced + 3-Oxoadipyl-CoA  (cytosol)
   Genes: B964_RS15365 and (B964_RS12725 or B964_RS15365)

93. beta-ketoacyl-ACP synthase, EC 2.3.1.41
   Acetyl-ACP + proton + Malonyl-[acyl-carrier protein] -> acyl carrier protein + Acetoacetyl-ACP + Carbon dioxide  (cytosol)
   Genes: B964_RS05945 and B964_RS05950

94. 3-oxoacyl-[acyl-carrier-protein] reductase (n-C4:0), EC 1.1.1.100
   Acetoacetyl-ACP + proton + Nicotinamide adenine dinucleotide phosphate - reduced <-> (3R)-3-Hydroxyacyl-[acyl-carrier protein] + Nicotinamide adenine dinucleotide phosphate  (cytosol)
   Genes: B964_RS07465

95. 3-hydroxyacyl-[acyl-carrier-protein] dehydratase (n-C4:0), EC 4.2.1.59
   (3R)-3-Hydroxyacyl-[acyl-carrier protein] -> But-2-enoyl-[acyl-carrier protein] + Water  (cytosol)

96. enoyl-[acyl-carrier-protein] reductase (NADH) (n-C4:0), EC 1.3.1.9
   But-2-enoyl-[acyl-carrier protein] + proton + Nicotinamide adenine dinucleotide - reduced -> Butyryl-ACP (n-C4:0ACP) + Nicotinamide adenine dinucleotide  (cytosol)
   Genes: B964_RS06075

97. 3-oxoacyl-[acyl-carrier-protein] synthase (n-C6:0), EC 2.3.1.41
   Butyryl-ACP (n-C4:0ACP) + proton + Malonyl-[acyl-carrier protein] -> 3-Oxohexanoyl-[acyl-carrier protein] + acyl carrier protein + Carbon dioxide  (cytosol)
   Genes: B964_RS05945 and B964_RS05950

98. 3-oxoacyl-[acyl-carrier-protein] reductase (n-C6:0), EC 1.1.1.100
   3-Oxohexanoyl-[acyl-carrier protein] + proton + Nicotinamide adenine dinucleotide phosphate - reduced <-> (R)-3-Hydroxyhexanoyl-[acyl-carrier protein] + Nicotinamide adenine dinucleotide phosphate  (cytosol)
   Genes: B964_RS07465

99. 3-hydroxyacyl-[acyl-carrier-protein] dehydratase (n-C6:0), EC 4.2.1.59
   (R)-3-Hydroxyhexanoyl-[acyl-carrier protein] -> Water + trans-Hex-2-enoyl-[acyl-carrier protein]  (cytosol)

100. enoyl-[acyl-carrier-protein] reductase (NADH) (n-C6:0), EC 1.3.1.9
   proton + Nicotinamide adenine dinucleotide - reduced + trans-Hex-2-enoyl-[acyl-carrier protein] -> Hexanoyl-ACP (n-C6:0ACP) + Nicotinamide adenine dinucleotide  (cytosol)
   Genes: B964_RS06075

101. 3-oxoacyl-[acyl-carrier-protein] synthase (n-C8:0), EC 2.3.1.41
   proton + Hexanoyl-ACP (n-C6:0ACP) + Malonyl-[acyl-carrier protein] -> 3-Oxooctanoyl-[acyl-carrier protein] + acyl carrier protein + Carbon dioxide  (cytosol)
   Genes: B964_RS05945 and B964_RS05950

102. 3-oxoacyl-[acyl-carrier-protein] reductase (n-C8:0), EC 1.1.1.100
   3-Oxooctanoyl-[acyl-carrier protein] + proton + Nicotinamide adenine dinucleotide phosphate - reduced <-> (R)-3-Hydroxyoctanoyl-[acyl-carrier protein] + Nicotinamide adenine dinucleotide phosphate  (cytosol)
   Genes: B964_RS07465

103. 3-hydroxyacyl-[acyl-carrier-protein] dehydratase (n-C8:0), EC 4.2.1.59
   (R)-3-Hydroxyoctanoyl-[acyl-carrier protein] -> Water + trans-Oct-2-enoyl-[acyl-carrier protein]  (cytosol)

104. enoyl-[acyl-carrier-protein] reductase (NADH) (n-C8:0), EC 1.3.1.9
   proton + Nicotinamide adenine dinucleotide - reduced + trans-Oct-2-enoyl-[acyl-carrier protein] -> Nicotinamide adenine dinucleotide + Octanoyl-ACP (n-C8:0ACP)  (cytosol)
   Genes: B964_RS06075

105. 3-oxoacyl-[acyl-carrier-protein] synthase (n-C10:0), EC 2.3.1.41
   proton + Malonyl-[acyl-carrier protein] + Octanoyl-ACP (n-C8:0ACP) -> 3-Oxodecanoyl-[acyl-carrier protein] + acyl carrier protein + Carbon dioxide  (cytosol)
   Genes: B964_RS05950 and B964_RS05945

106. 3-oxoacyl-[acyl-carrier-protein] reductase (n-C10:0), EC 1.1.1.100
   3-Oxodecanoyl-[acyl-carrier protein] + proton + Nicotinamide adenine dinucleotide phosphate - reduced <-> (R)-3-Hydroxydecanoyl-[acyl-carrier protein] + Nicotinamide adenine dinucleotide phosphate  (cytosol)
   Genes: B964_RS07465

107. 3-hydroxyacyl-[acyl-carrier-protein] dehydratase (n-C10:0), EC 4.2.1.59
   (R)-3-Hydroxydecanoyl-[acyl-carrier protein] -> Water + trans-Dec-2-enoyl-[acyl-carrier protein]  (cytosol)

108. enoyl-[acyl-carrier-protein] reductase (NADH) (n-C10:0), EC 1.3.1.9
   proton + Nicotinamide adenine dinucleotide - reduced + trans-Dec-2-enoyl-[acyl-carrier protein] -> Decanoyl-ACP (n-C10:0ACP) + Nicotinamide adenine dinucleotide  (cytosol)
   Genes: B964_RS06075

109. 3-oxoacyl-[acyl-carrier-protein] synthase (n-C12:0), EC 2.3.1.41
   Decanoyl-ACP (n-C10:0ACP) + proton + Malonyl-[acyl-carrier protein] -> 3-Oxododecanoyl-[acyl-carrier protein] + acyl carrier protein + Carbon dioxide  (cytosol)
   Genes: B964_RS05945 and B964_RS05950

110. 3-oxoacyl-[acyl-carrier-protein] reductase (n-C12:0), EC 1.1.1.100
   3-Oxododecanoyl-[acyl-carrier protein] + proton + Nicotinamide adenine dinucleotide phosphate - reduced <-> (R)-3-Hydroxydodecanoyl-[acyl-carrier protein] + Nicotinamide adenine dinucleotide phosphate  (cytosol)
   Genes: B964_RS07465

111. 3-hydroxyacyl-[acyl-carrier-protein] dehydratase (n-C12:0), EC 4.2.1.59
   (R)-3-Hydroxydodecanoyl-[acyl-carrier protein] -> Water + trans-Dodec-2-enoyl-[acyl-carrier protein]  (cytosol)

112. enoyl-[acyl-carrier-protein] reductase (NADH) (n-C12:0), EC 1.3.1.9
   proton + Nicotinamide adenine dinucleotide - reduced + trans-Dodec-2-enoyl-[acyl-carrier protein] -> Dodecanoyl-ACP (n-C12:0ACP) + Nicotinamide adenine dinucleotide  (cytosol)
   Genes: B964_RS06075

113. 3-oxoacyl-[acyl-carrier-protein] synthase (n-C14:0), EC 2.3.1.41
   Dodecanoyl-ACP (n-C12:0ACP) + proton + Malonyl-[acyl-carrier protein] -> 3-Oxotetradecanoyl-[acyl-carrier protein] + acyl carrier protein + Carbon dioxide  (cytosol)
   Genes: B964_RS05945 and B964_RS05950

114. 3-oxoacyl-[acyl-carrier-protein] reductase (n-C14:0), EC 1.1.1.100
   3-Oxotetradecanoyl-[acyl-carrier protein] + proton + Nicotinamide adenine dinucleotide phosphate - reduced <-> (R)-3-Hydroxytetradecanoyl-[acyl-carrier protein] + Nicotinamide adenine dinucleotide phosphate  (cytosol)
   Genes: B964_RS07465

115. 3-hydroxyacyl-[acyl-carrier-protein] dehydratase (n-C14:0), EC 4.2.1.59
   (R)-3-Hydroxytetradecanoyl-[acyl-carrier protein] -> Water + trans-Tetradec-2-enoyl-[acyl-carrier protein]  (cytosol)

116. enoyl-[acyl-carrier-protein] reductase (NADH) (n-C14:0), EC 1.3.1.9
   proton + Nicotinamide adenine dinucleotide - reduced + trans-Tetradec-2-enoyl-[acyl-carrier protein] -> Myristoyl-ACP (n-C14:0ACP) + Nicotinamide adenine dinucleotide  (cytosol)
   Genes: B964_RS06075

117. 3-oxoacyl-[acyl-carrier-protein] synthase (n-C16:0), EC 2.3.1.41
   proton + Malonyl-[acyl-carrier protein] + Myristoyl-ACP (n-C14:0ACP) -> 3-Oxohexadecanoyl-[acyl-carrier protein] + acyl carrier protein + Carbon dioxide  (cytosol)
   Genes: B964_RS05945 and B964_RS05950

118. 3-oxoacyl-[acyl-carrier-protein] reductase (n-C16:0), EC 1.1.1.100
   3-Oxohexadecanoyl-[acyl-carrier protein] + proton + Nicotinamide adenine dinucleotide phosphate - reduced <-> R-3-hydroxypalmitoyl-[acyl-carrier protein] + Nicotinamide adenine dinucleotide phosphate  (cytosol)
   Genes: B964_RS07465

119. 3-hydroxyacyl-[acyl-carrier-protein] dehydratase (n-C16:0), EC 4.2.1.59
   R-3-hydroxypalmitoyl-[acyl-carrier protein] -> Water + trans-Hexadec-2-enoyl-[acyl-carrier protein]  (cytosol)

120. enoyl-[acyl-carrier-protein] reductase (NADH) (n-C16:0), EC 1.3.1.9
   proton + Nicotinamide adenine dinucleotide - reduced + trans-Hexadec-2-enoyl-[acyl-carrier protein] -> Nicotinamide adenine dinucleotide + Palmitoyl-ACP (n-C16:0ACP)  (cytosol)
   Genes: B964_RS06075

121. 3-oxoacyl-[acyl-carrier-protein] synthase (n-C18:0), EC 2.3.1.41
   proton + Malonyl-[acyl-carrier protein] + Palmitoyl-ACP (n-C16:0ACP) -> 3-Oxooctadecanoyl-[acyl-carrier protein] + acyl carrier protein + Carbon dioxide  (cytosol)
   Genes: B964_RS05950 and B964_RS05945

122. 3-oxoacyl-[acyl-carrier-protein] reductase (n-C18:0), EC 1.1.1.100
   3-Oxooctadecanoyl-[acyl-carrier protein] + proton + Nicotinamide adenine dinucleotide phosphate - reduced <-> (R)-3-Hydroxyoctadecanoyl-[acyl-carrier protein] + Nicotinamide adenine dinucleotide phosphate  (cytosol)
   Genes: B964_RS07465

123. 3-hydroxyacyl-[acyl-carrier-protein] dehydratase (n-C18:0), EC 4.2.1.59
   (R)-3-Hydroxyoctadecanoyl-[acyl-carrier protein] -> Water + trans-octadec-2-enoyl-[acyl-carrier protein]  (cytosol)

124. enoyl-[acyl-carrier-protein] reductase (NADH) (n-C18:0), EC 1.3.1.9
   proton + Nicotinamide adenine dinucleotide - reduced + trans-octadec-2-enoyl-[acyl-carrier protein] -> Nicotinamide adenine dinucleotide + Octadecanoyl-ACP (n-C18:0ACP)  (cytosol)
   Genes: B964_RS06075

Genes: B964_RS07465, B964_RS05950, B964_RS05945, B964_RS15085, B964_RS12420, B964_RS06075, B964_RS15365, B964_RS04400, B964_RS15105, B964_RS15375, B964_RS12725